One subsystem of SRR9206083.asm1 (Gibbons-Lab/2021_microbiome_course_data), a genome-scale metabolic model of an organism or community that the file does not name: 17 reactions and 15 genes.
The model file names no subsystems; reactions are grouped by the subsystem or pathway that their identifiers have in BiGG, VMH, KEGG or MetaCyc, so a group may be only a fragment of its pathway.

reaction | equation | compartment | EC | gene rule | PMID
AAAN | Acetaldehyde + Acetyl-CoA + H+ + Nicotinamide adenine dinucleotide - reduced <=> S-acetoin + Coenzyme A + Nicotinamide adenine dinucleotide | cytosol | - | k141_120_71 and k141_26_30 | -
Alcohol dehydrogenase (butanol) NADP depnedent | Butanol + Nicotinamide adenine dinucleotide phosphate => Butanal + H+ + Nicotinamide adenine dinucleotide phosphate - reduced | cytosol | 1.1.1.-, 1.1.1.1, 1.1.1.188, 1.1.1.2, 1.1.1.21 | k141_112_273 | -
Butanol synthase | Butanal + H+ + Nicotinamide adenine dinucleotide - reduced <=> 1-Butanol + Nicotinamide adenine dinucleotide | cytosol | 1.1.1.- | k141_112_273 or k141_37_67 or k141_73_77 | -
Butanol synthase (NADPH) | Butanal + H+ + Nicotinamide adenine dinucleotide phosphate - reduced => 1-Butanol + Nicotinamide adenine dinucleotide phosphate | cytosol | 1.1.1.-, 1.1.1.1, 1.1.1.188, 1.1.1.2, 1.1.1.21 | k141_112_273 | -
3-HYDROXYBUTYRATE-DEHYDROGENASE-RXN | (R)-3-Hydroxybutanoate + Nicotinamide adenine dinucleotide <=> Acetoacetate + H+ + Nicotinamide adenine dinucleotide - reduced | cytosol | 1.1.1.30 | k141_64_19 | -
R R  butanediol dehydrogenase | R R 2 3 Butanediol + Nicotinamide adenine dinucleotide <=> R Acetoin + H+ + Nicotinamide adenine dinucleotide - reduced | cytosol | 1.1.1.4 | k141_100_4 or k141_81_82 | -
Acetoin dehydrogenase | R Acetoin + Nicotinamide adenine dinucleotide => Diacetyl + H+ + Nicotinamide adenine dinucleotide - reduced | cytosol | 1.1.1.303 | k141_64_19 | -
ACTD_1 | Diacetyl + Nicotinamide adenine dinucleotide - reduced + H+ => R Acetoin + Nicotinamide adenine dinucleotide | cytosol | - | k141_112_277 | -
Acetoin dehydrogenase | R Acetoin + Nicotinamide adenine dinucleotide phosphate => Diacetyl + H+ + Nicotinamide adenine dinucleotide phosphate - reduced | cytosol | - | k141_64_19 | -
SAOR | Diacetyl + Nicotinamide adenine dinucleotide - reduced + H+ => S-acetoin + Nicotinamide adenine dinucleotide | cytosol | - | k141_112_277 | -
Butyrate kinase | ATP + Butyrate (n-C4:0) <=> ADP + Butanoyl phosphate | cytosol | 2.7.2.7 | k141_23_39 | -
Phosphate butyryltransferase | Butanoyl-CoA + Phosphate <=> Butanoyl phosphate + Coenzyme A | cytosol | 2.3.1.19 | k141_23_38 or k141_81_11 | -
HCO3 equilibration reaction | CO2 + H2O <=> H+ + Bicarbonate | cytosol | 4.2.1.1 | k141_108_22 or k141_120_66 (can also be spontaneous) | -
T2ECR | Crotonoyl-CoA + H+ + Nicotinamide adenine dinucleotide phosphate - reduced => Butanoyl-CoA + Nicotinamide adenine dinucleotide phosphate | cytosol | - | k141_29_3 | -
BNOCA | Butanoyl-CoA + H+ + Nicotinamide adenine dinucleotide phosphate - reduced => Butanal + Coenzyme A + Nicotinamide adenine dinucleotide phosphate | cytosol | - | k141_112_273 | -
Butyryl-coA reductase (NADH) | Butanoyl-CoA + H+ + Nicotinamide adenine dinucleotide - reduced => Butanal + Coenzyme A + Nicotinamide adenine dinucleotide | cytosol | 1.2.1.10, 1.2.1.57, 1.2.1.87 | k141_112_273 | -
VACOAI_2 | 4 H+ + Vinylacetyl-CoA <=> Crotonyl-CoA | cytosol | - | - | -

Subsystem: Butanoate metabolism